One subsystem of 1196159.3 (emmamglass/PATHGENN), a genome-scale metabolic model of Listeria monocytogenes serotype 4b str. 81-0558: 4 reactions and 7 genes.
The model file names no subsystems; reactions are grouped by the subsystem or pathway that their identifiers have in BiGG, VMH, KEGG or MetaCyc, so a group may be only a fragment of its pathway.
Gene identifiers with a prefix, such as rrs:RoseRS_2559, appear to be sequence matches in KEGG and can belong to other species.

1. ALAR, EC 5.1.1.1
   L-Alanine <-> D-Alanine  (cytosol)
   Genes: rrs:RoseRS_2559 or lmf:LMOf2365_0905

2. D-Alanine:poly(ribitol phosphate) ligase (AMP-forming), EC 6.1.1.13
   D-Alanine + (Ribitol phosphate)n + ATP <-> O-D-Alanyl-poly(ribitol phosphate) + PPi + AMP + H+  (cytosol)
   Genes: lmog:BN389_10040 or lmo:lmo0972

3. D-Alanine Aminotransferase, EC 2.6.1.21
   2-Oxoglutarate + D-Alanine <-> Pyruvate + D-Glutamate  (cytosol)
   Genes: lmf:LMOf2365_1641

4. ALAALAr, EC 6.3.2.4
   ATP + 2 D-Alanine -> ADP + Phosphate + H+ + Ala-Ala  (cytosol)
   Genes: lmf:LMOf2365_0872 or emt:CPZ25_010890

Genes: lmog:BN389_10040, lmo:lmo0972, lmf:LMOf2365_1641, lmf:LMOf2365_0872, emt:CPZ25_010890, rrs:RoseRS_2559, lmf:LMOf2365_0905

Subsystem: D-Alanine metabolism